Sphingolipid metabolism in Escherichia coli 99 0741
Subsystem of AGORA2 Escherichia coli 99 0741, a genome-scale metabolic model of Escherichia coli 99 0741, version 2.01. It holds 10 reactions and 6 genes.

1. N-Acetyl-D-galactosaminyl-(N-acetylneuraminyl)-D-galactosyl-D-glucosylceramide Hydrolase
   N-Acetyl-D-galactosaminyl-1,4-beta-N-acetylneuraminyl-2,3-alpha-D- galactosyl-1,4-beta-D-glucosylceramide + Water ⇌ N-acetylneuraminate + GA2  (cytosol)
   Genes: WP_000871517.1

2. (N-Acetylneuraminyl)-D-galactosyl-D-glucosylceramide hydrolase
   beta-D-Galactosyl-1,4-beta-D-glucosylceramide + N-acetylneuraminate ⇌ alpha-N-acetylneuraminosyl-(2->3)-beta-D-galactosyl-(1->4)-beta-D-glucosylceramide(1-) + Water  (cytosol)
   Genes: WP_000871517.1

3. beta-D-Galactosyl-1,4-beta-D-glucosylceramide galactohydrolase
   beta-D-Galactosyl-1,4-beta-D-glucosylceramide + Water ⇌ D-Galactose + D-glucosyl-N-acylsphingosine  (cytosol)
   Genes: EC970259_RS02635

4. beta-D-Galactosyl-1,4-beta-D-glucosylceramide galactohydrolase
   beta-D-Galactosyl-1,4-beta-D-glucosylceramide + Water ⇌ beta D-Galactose + D-glucosyl-N-acylsphingosine  (cytosol)
   Genes: EC970259_RS02635

5. Sialidase, Cytosol (Neu2)
   N-acetylneuraminosyl-D-galactosyl-N-acetyl-D-galactosaminyl-(N-acetylneuraminosyl)-D-galactosyl-D-glucosylceramide dianion + Water → N-acetylneuraminate + ganglioside GM1  (cytosol)
   Genes: WP_000871517.1

6. Serine C-Palmitoyltransferase, EC 2.3.1.50
   proton + Palmitoyl-CoA (n-C16:0CoA) + L-serine → (2S)-1-hydroxy-3-oxooctadecan-2-aminium + Carbon dioxide + Coenzyme A  (cytosol)
   Genes: WP_000184843.1

7. S-Adenosyl-L-Methionine:Methylethanolamine Phosphate N-Methyltransferase, EC 2.1.1.103
   N-methylethanolaminium phosphate(1-) + S-Adenosyl-L-methionine ⇌ Phosphodimethylethanolamine + S-Adenosyl-L-homocysteine + 2 proton  (cytosol)
   Genes: WP_000139040.1

8. S-Adenosyl-L-Methionine:Phosphodimethylethanolamine N-Methyltransferase, EC 2.1.1.103
   Phosphodimethylethanolamine + S-Adenosyl-L-methionine ⇌ S-Adenosyl-L-homocysteine + choline phosphate(1-)  (cytosol)
   Genes: WP_000139040.1

9. Sphingomyelin Phosphodiesterase, EC 3.1.4.12
   Water + sphingomyelin betaine → choline phosphate(1-) + N-acylsphingosine + proton  (cytosol)
   Genes: EC970259_RS19790

10. Sphingomyelin Synthase (Homo Sapiens)
   N-acylsphingosine + Phosphatidylcholine → diglyceride + sphingomyelin betaine  (cytosol)
   Genes: WP_000461661.1